One subsystem of YL44 (AGStecher/OMM12-Resource), a genome-scale metabolic model of Akkermansia muciniphila: 6 reactions and 3 genes.

1. L-Glutamine amidohydrolase, EC 3.5.1.38, 3.5.1.2
   H2O + L-Glutamine → NH3 + L-Glutamate  (cytosol)
   Genes: QQR32207_1
   KEGG R00256; MetaNetX MNXR100030

2. Carbamoyl-phosphate:L-ornithine carbamoyltransferase, EC 2.1.3.3
   Carbamoylphosphate + Ornithine → Phosphate + H+ + Citrulline  (cytosol)
   KEGG R01398; MetaNetX MNXR102137

3. D-Glutamine amidohydrolase, EC 3.5.1.38, 3.5.1.2
   H2O + D-Glutamine → NH3 + D-Glutamate  (cytosol)
   Genes: QQR32207_1
   KEGG R01579; MetaNetX MNXR107063

4. L-glutamate-5-semialdehyde:NADP+ 5-oxidoreductase (phosphorylating), EC 1.2.1.41
   H+ + NADPH + L-Glutamyl 5-phosphate → Phosphate + NADP + L-Glutamate5-semialdehyde  (cytosol)
   Genes: QQR32659_1
   KEGG R03313; MetaNetX MNXR99896

5. (S)-4-Amino-5-oxopentanoate:NADP+ 5-oxidoreductase, EC 1.2.1.41
   NADPH + L-Glutamyl 1-phosphate → Phosphate + NADP + L-Glutamate1-semialdehyde  (cytosol)
   Genes: QQR32659_1

6. L-erythro-4-Hydroxyglutamate:NAD+ oxidoreductase, EC 1.2.1.88, 1.5.1.12
   2 H+ + NADH + 4-Hydroxy-L-glutamate ⇌ H2O + NAD + L-4-Hydroxyglutamatesemialdehyde  (cytosol)
   Genes: QQR34143_1

Subsystem: L-citrulline biosynthesis